# Nitrogen cycle - Nitrosococcus wardiae
KEGG pathway nwr01310
Organism: Nitrosococcus wardiae (Prokaryotes > Bacteria > other Gammaproteobacteria > Nitrosococcus)
Genes are placed on KEGG's reference pathway by orthology. The organism may not use every step.
Class: Pathway map

This map is essentially the same as map00910 Nitrogen metabolism, but an emphasis here is how chemical compounds are transformed as a biogeochemical cycle and how different microorganisms are involved in specific transformation processes represented by KEGG module M numbers. They include: nitrogen fixation of converting atmospheric nitrogen to ammonia by diazotrophs, such as Rhizobium and Klebsiella, nitrification or oxidation of ammonia to nitrite and nitrate by denitrifying bacteria, such as Nitrosospira, denitrification or reduction of nitrate ultimately to molecular nitrogen by denitrifying bacteria, such as Pseudomonas, dissimilatory nitrate reduction from nitrate to ammonia by many bacteria including Enterobacteria, and annamox or anaerobic ammonium oxidation for conversion of nitrite and ammonium ion directly to molecular nitrogen by certain Planctomycetota. In the nitrogen cycle, eukaryotes are involved only in the energy-consuming assimilatory nitrate reduction. More details of organism groups responsible for each transformation step can be viewed from Taxonomy mapping.

Denitrification, nitrate => nitrogen (module M00529, partly present)
1) Nitrate => Nitrite. Reaction R00798. No gene is listed for this step.
2) Nitrite => Nitric oxide. Nitric oxide + H2O + Ferricytochrome c <=> Nitrite + Ferrocytochrome c + H+ (R00783, EC 1.7.2.1). Catalysed by nitrite reductase (NO-forming): nirK (E3U44_05500). Alternatively: Nitric oxide + H2O + Oxidized azurin <=> Nitrite + Reduced azurin + H+ (R00785, EC 1.7.2.1). Catalysed by nitrite reductase (NO-forming): nirK.
3) Nitric oxide => Nitrous oxide. 2 Nitric oxide + 2 Ferrocytochrome c + 2 H+ <=> Nitrous oxide + 2 Ferricytochrome c + H2O (R00294, EC 1.7.2.5). Catalysed by nitric oxide reductase subunit C: E3U44_15675; nitric oxide reductase subunit B: E3U44_15670.
4) Nitrous oxide => Nitrogen. Reaction R02804. No gene is listed for this step.

Nitrification, ammonia => nitrite (module M00528, partly present)
1) Ammonia => Hydroxylamine. Ammonia + Oxygen + Ubiquinol <=> Hydroxylamine + H2O + Ubiquinone (R00148, EC 1.14.99.39). Catalysed by methane/ammonia monooxygenase subunit B: E3U44_00910; methane/ammonia monooxygenase subunit C: E3U44_00920.
2) Hydroxylamine => Nitrite. Hydroxylamine + H2O + 4 Ferricytochrome c <=> Nitrite + 4 Ferrocytochrome c + 5 H+ (R10164, EC 1.7.2.6). Catalysed by hydroxylamine dehydrogenase: E3U44_17775.
